Lipopolysaccharide biosynthesis in Achromobacter
Subsystem of Bordetella_SEED_model (cristalzucsd/Achromobacter_xylosoxidans), a genome-scale metabolic model of Achromobacter. It holds 18 reactions and 14 genes.
The model file names no subsystems; reactions are grouped by the subsystem or pathway that their identifiers have in BiGG, VMH, KEGG or MetaCyc, so a group may be only a fragment of its pathway.

1. phosphoenolpyruvate D arabinose 5 phosphate C 1 carboxyvinyltransferase phosphate hydrolysing 2 carboxy 2 oxoethyl forming, EC 2.5.1.55, 4.1.2.16
   H2O + Phosphoenolpyruvate + D-Arabinose5-phosphate -> Phosphate + 3-Deoxy-D-manno-octulosonate8-phosphate  (cytosol_0)
   Genes: fig or 222.273.peg.3896
   Note: PROTEIN_ASSOCIATION:fig|222.273.peg.3896

2. 3 Deoxy D manno octulosonate 8 phosphate 8 phosphohydrolase, EC 3.1.3.45
   H2O + 3-Deoxy-D-manno-octulosonate8-phosphate -> Phosphate + KDO  (cytosol_0)
   Genes: fig or 222.273.peg.5743
   Note: PROTEIN_ASSOCIATION:fig|222.273.peg.5743

3. CTP 3 deoxy D manno octulosonate cytidylyltransferase, EC 2.7.7.38
   CTP + KDO -> PPi + H+ + CMP-KDO  (cytosol_0)
   Genes: fig or 222.273.peg.3990 or fig or 222.273.peg.2651
   Note: PROTEIN_ASSOCIATION:(fig|222.273.peg.3990 or fig|222.273.peg.2651)

4. CMP 3 deoxy D manno oct 2 ulosonate lipid IVA 3 deoxy D manno oct 2 ulosonate transferase, EC 2.4.99.12
   Lipid IV(A) + CMP-KDO -> H+ + CMP + KDO-lipid IV(A)  (cytosol_0)
   Genes: unknown gene
   Note: PROTEIN_ASSOCIATION:Unknown

5. CMP 3 deoxy D manno oct 2 ulosonate KDO lipid IVA 3 deoxy D manno oct 2 ulosonate transferase, EC 2.4.99.13
   CMP-KDO + KDO-lipid IV(A) -> H+ + CMP + kdo2-lipid iva  (cytosol_0)
   Genes: unknown gene
   Note: PROTEIN_ASSOCIATION:Unknown

6. R05146, EC 2.3.1.-, 2.3.1.241
   Dodecanoyl-ACP + kdo2-lipid iva -> ACP + Lauroyl-KDO2-lipid IV(A)  (cytosol_0)
   Genes: fig or 222.273.peg.5860 or fig or 222.273.peg.5861
   Note: PROTEIN_ASSOCIATION:(fig|222.273.peg.5860 or fig|222.273.peg.5861)

7. R05075, EC 2.3.1.-
   Myristoyl-ACP + Lauroyl-KDO2-lipid IV(A) -> ACP + kdo2-lipid a  (cytosol_0)
   Genes: unknown gene
   Note: PROTEIN_ASSOCIATION:Unknown

8. 3 Hydroxytetradecanoly acyl carrier protein UDP N acetyl glucosamine 3 O 3 hydroxytetradecanoyltransferase, EC 2.3.1.129
   H+ + UDP-N-acetylglucosamine + HMA -> ACP + UDP-3-O-(beta-hydroxymyristoyl)-N-acetylglucosamine  (cytosol_0)
   Genes: fig or 222.273.peg.2658
   Note: PROTEIN_ASSOCIATION:fig|222.273.peg.2658

9. UDP 3 O 3R 3 hydroxymyristoyl N acetylglucosamine amidohydrolase, EC 3.5.1.108
   H2O + UDP-3-O-(beta-hydroxymyristoyl)-N-acetylglucosamine <-> Acetate + UDP-3-O-(beta-hydroxymyristoyl)-D-glucosamine  (cytosol_0)
   Genes: fig or 222.273.peg.893
   Note: PROTEIN_ASSOCIATION:fig|222.273.peg.893

10. 3R 3 hydroxymyristoyl acyl carrier protein UDP 3 O 3R 3 hydroxymyristoyl alpha D glucosamine N acetyltransferase, EC 2.3.1.191
   UDP-3-O-(beta-hydroxymyristoyl)-D-glucosamine + HMA -> ACP + UDP-2,3-bis(3-hydroxytetradecanoyl)glucosamine  (cytosol_0)
   Genes: fig or 222.273.peg.2656
   Note: PROTEIN_ASSOCIATION:fig|222.273.peg.2656

11. UDP 2 3 bis3 hydroxytetradecanoylglucosamine 2 3 bis 3 hydroxytetradecanoyl alpha D glucosaminyl 1 phosphate 2 3 bis3 hydroxytetradecanoyl glucosaminyltransferase, EC 2.4.1.182
   UDP-2,3-bis(3-hydroxytetradecanoyl)glucosamine + Lipid X <-> UDP + Lipid A disaccharide  (cytosol_0)
   Genes: fig or 222.273.peg.2659
   Note: PROTEIN_ASSOCIATION:fig|222.273.peg.2659

12. ATP 2 3 2 3 tetrakis3 hydroxytetradecanoyl D glucosaminyl beta D 1 6 glucosaminyl alpha phosphate 4 O phosphotransferase, EC 2.7.1.130
   ATP + Lipid A disaccharide <-> H+ + ADP + Lipid IV(A)  (cytosol_0)
   Genes: fig or 222.273.peg.3987
   Note: PROTEIN_ASSOCIATION:fig|222.273.peg.3987

13. UDP 2 3 bis3R 3 hydroxymyristoyl alpha D glucosamine 2 3 bis3R 3 hydroxymyristoyl beta D glucosaminyl 1 phosphate phosphohydrolase, EC 3.6.1.54
   H2O + UDP-2,3-bis(3-hydroxytetradecanoyl)glucosamine -> 2 H+ + UMP + Lipid X  (cytosol_0)
   Genes: fig or 222.273.peg.4430
   Note: PROTEIN_ASSOCIATION:fig|222.273.peg.4430

14. D glycero beta D manno heptose 7 phosphate aldose ketose isomerase, EC 5.3.1.28
   Sedoheptulose7-phosphate -> D-Glycero-D-manno-heptose7-phosphate  (cytosol_0)
   Genes: unknown gene
   Note: PROTEIN_ASSOCIATION:Unknown

15. ATP D glycero beta D manno heptose 7 phosphate 1 phosphotransferase, EC 2.7.1.167
   ATP + D-Glycero-D-manno-heptose7-phosphate -> H+ + ADP + D-Glycero-D-manno-heptose1-7-bisphosphate  (cytosol_0)
   Genes: unknown gene
   Note: PROTEIN_ASSOCIATION:Unknown

16. D glycero beta D manno heptose 1 7 bisphosphate 7 phosphohydrolase, EC 3.1.3.82
   H2O + D-Glycero-D-manno-heptose1-7-bisphosphate -> Phosphate + D-Glycero-D-manno-heptose1-phosphate  (cytosol_0)
   Genes: unknown gene
   Note: PROTEIN_ASSOCIATION:Unknown

17. ATP D glycero beta D manno heptose 1 phosphate adenylyltransferase, EC 2.7.7.70
   ATP + D-Glycero-D-manno-heptose1-phosphate -> PPi + ADP-D-glycero-D-manno-heptose  (cytosol_0)
   Genes: unknown gene
   Note: PROTEIN_ASSOCIATION:Unknown

18. ADP D glycero D manno heptose 6 epimerase, EC 5.1.3.20
   ADP-D-glycero-D-manno-heptose <-> ADP-L-glycero-D-manno-heptose  (cytosol_0)
   Genes: fig or 222.273.peg.1570
   Note: PROTEIN_ASSOCIATION:fig|222.273.peg.1570

Genes: fig, 222.273.peg.3987, 222.273.peg.3896, 222.273.peg.5743, 222.273.peg.2659, 222.273.peg.2656, 222.273.peg.893, 222.273.peg.3990, 222.273.peg.2651, 222.273.peg.5860, 222.273.peg.5861, 222.273.peg.2658, 222.273.peg.4430, 222.273.peg.1570